Path2Models BMID000000141578: Fructose and mannose metabolism
Organism: Anaeromyxobacter dehalogenans (strain 2CP-C)
17 reactions and 22 genes.
The model assigns no subsystems; reactions are grouped by the KEGG pathway of their KEGG reaction, so a group may be only a fragment of its pathway. Arrows are two-way because the pipeline did not curate directions.

- D-fructofuranose 1,6-bisphosphate(4-) <=> D-glyceraldehyde 3-phosphate + glycerone phosphate in the intracellular. D-fructose-1,6-bisphosphate D-glyceraldehyde-3-phosphate-lyase (glycerone-phosphate-forming) (EC 4.1.2.13), encoded by Adeh_2510 or MetaCyc_GI2Z_2541_MONOMER. KEGG R01068, R01070.
- glycerone phosphate <=> D-glyceraldehyde 3-phosphate in the intracellular. D-glyceraldehyde-3-phosphate aldose-ketose-isomerase (EC 5.3.1.1), encoded by Adeh_1532 or MetaCyc_GI2Z_1549_MONOMER. KEGG R01015.
- D-glyceraldehyde + glycerone phosphate <=> D-fructofuranose 1-phosphate(2-) in the intracellular. D-Fructose 1-phosphate D-glyceraldehyde-3-phosphate-lyase (EC 4.1.2.13), encoded by Adeh_2510 or MetaCyc_GI2Z_2541_MONOMER. KEGG R02568.
- (S)-lactaldehyde + glycerone phosphate <=> L-fuculose 1-phosphate(2-) in the intracellular. L-Fuculose-1-phosphate lactaldehyde-lyase (EC 4.1.2.17), encoded by Adeh_4065. KEGG R02262.
- H(+) + D-fructofuranose 1,6-bisphosphate(4-) + ADP <=> ATP + beta-D-fructofuranose 6-phosphate(2-) in the intracellular. ATP:D-fructose-6-phosphate 1-phosphotransferase (EC 2.7.1.11), encoded by Adeh_2085 or Adeh_1640 or MetaCyc_GI2Z_2114_MONOMER. KEGG R00756, R04779.
- H2O + D-fructofuranose 1,6-bisphosphate(4-) <=> beta-D-fructofuranose 6-phosphate(2-) + phosphate in the intracellular. D-Fructose-1,6-bisphosphate 1-phosphohydrolase (EC 3.1.3.11), encoded by Adeh_1640 or Adeh_2085 or MetaCyc_GI2Z_1664_MONOMER. KEGG R00762, R04780.
- H(+) + ADP + beta-D-fructofuranose 6-phosphate(2-) <=> beta-D-fructofuranose + ATP in the intracellular. ATP:D-fructose 6-phosphotransferase (EC 2.7.1.1, 2.7.1.4), encoded by Adeh_1304. KEGG R00760, R00867.
- H(+) + D-fructofuranose 1,6-bisphosphate(4-) + phosphate <=> diphosphate(3-) + beta-D-fructofuranose 6-phosphate(2-) in the intracellular. diphosphate:D-fructose-6-phosphate 1-phosphotransferase (EC 2.7.1.90), encoded by Adeh_1640 or Adeh_2085 or MetaCyc_GI2Z_2114_MONOMER. KEGG R00764, R02073.
- beta-D-fructofuranose 6-phosphate(2-) <=> D-mannopyranose 6-phosphate(2-) in the intracellular. D-mannose-6-phosphate aldose-ketose-isomerase (EC 5.3.1.8), encoded by MetaCyc_GI2Z_161_MONOMER. KEGG R00772, R01819.
- 2 H(+) + D-mannopyranose 6-phosphate(2-) + Protein histidine <=> D-mannopyranose + Protein N(pi)-phospho-L-histidine in the intracellular. Protein-N(pai)-phosphohistidine:sugar N(pai)-phosphotransferase (EC 2.7.1.69), encoded by Adeh_0148 or Adeh_0149 or Adeh_0150 or Adeh_0151. KEGG R02630.
- H(+) + D-mannopyranose 6-phosphate(2-) + ADP <=> D-mannopyranose + ATP in the intracellular. ATP:D-mannose 6-phosphotransferase (EC 2.7.1.1, 2.7.1.7), encoded by Adeh_0148 or Adeh_0149 or Adeh_0150 or Adeh_0151. KEGG R01326.
- alpha-D-mannose 1-phosphate(2-) <=> D-mannopyranose 6-phosphate(2-) in the intracellular. D-mannose 6-phosphate 1,6-phosphomutase (EC 5.4.2.8), encoded by Adeh_0160 or MetaCyc_GI2Z_162_MONOMER. KEGG R01818.
- H(+) + GTP + alpha-D-mannose 1-phosphate(2-) <=> diphosphate(3-) + GDP-alpha-D-mannose in the intracellular. GTP:alpha-D-mannose-1-phosphate guanylyltransferase (EC 2.7.7.13), encoded by Adeh_0159 or MetaCyc_GI2Z_161_MONOMER. KEGG R00885.
- H2O + GDP-4-dehydro-6-deoxy-alpha-D-mannose(2-) <=> GDP-alpha-D-mannose in the intracellular. GDP-mannose 4,6-hydro-lyase (GDP-4-dehydro-6-deoxy-D-mannose-forming) (EC 4.2.1.47), encoded by Adeh_4287 or MetaCyc_GI2Z_4345_MONOMER. KEGG R00888.
- H(+) + GDP-alpha-D-mannose + phosphate <=> H(+) + GDP(2-) + alpha-D-mannose 1-phosphate(2-) in the intracellular. GDP:D-mannose-1-phosphate guanylyltransferase (EC 2.7.7.22), encoded by Adeh_0159 or MetaCyc_GI2Z_161_MONOMER. KEGG R00883.
- H2O + 2 NAD(+) + GDP-alpha-D-mannose <=> 3 H(+) + 2 NADH(2-) + GDP-D-mannuronate in the intracellular. GDP-D-mannose:NAD+ 6-oxidoreductase (EC 1.1.1.132), encoded by MetaCyc_GI2Z_4336_MONOMER. KEGG R00880.
- H(+) + GDP-4-dehydro-6-deoxy-alpha-D-mannose(2-) + NADPH <=> GDP-beta-L-fucose(2-) + NADP(+) in the intracellular. GDP-L-fucose:NADP+ 4-oxidoreductase (3,5-epimerizing) (EC 1.1.1.271), encoded by Adeh_4286. KEGG R05692.